Nucleotide salvage pathway in Enterococcus faecium E1627
Subsystem of AGORA2 Enterococcus faecium E1627, a genome-scale metabolic model of Enterococcus faecium E1627, version 2.01. It holds 4 reactions and 5 genes.

reaction | equation | compartment | EC | gene rule | PMID
Adenine Phosphoribosyltransferase | Adenine + 5-Phospho-alpha-D-ribose 1-diphosphate -> AMP + Diphosphate | cytosol | 2.4.2.7, 2.4.2.8 | OIS_RS07555 or OIS_RS09845 | -
Guanine Phosphoribosyltransferase | Guanine + 5-Phospho-alpha-D-ribose 1-diphosphate -> GMP + Diphosphate | cytosol | 2.4.2.22, 2.4.2.7, 2.4.2.8 | OIS_RS18140 | -
Hypoxanthine Phosphoribosyltransferase (Hypoxanthine) | Hypoxanthine + 5-Phospho-alpha-D-ribose 1-diphosphate -> IMP + Diphosphate | cytosol | 2.4.2.8 | OIS_RS18140 | -
uracil phosphoribosyltransferase | 5-Phospho-alpha-D-ribose 1-diphosphate + uracil -> Diphosphate + UMP | cytosol | 2.4.2.9 | (OIS_RS07755 or OIS_RS15610) and OIS_RS07755 | -